One subsystem of 357244.4 (emmamglass/PATHGENN), a genome-scale metabolic model of Orientia tsutsugamushi str. Boryong: 20 reactions and 2 genes.
The model file names no subsystems; reactions are grouped by the subsystem or pathway that their identifiers have in BiGG, VMH, KEGG or MetaCyc, so a group may be only a fragment of its pathway.
Gene identifiers with a prefix, such as ots:OTBS_1589, appear to be sequence matches in KEGG and can belong to other species.

1. glutathione-S-transferase, EC 2.5.1.18
   2,3-Epoxyaflatoxin B1 + GSH <-> Aflatoxin B1exo-8,9-epoxide-GSH  (cytosol)
   Genes: ots:OTBS_1589

2. 1,1-Dichloroethylene-Epoxide:Glutathione S-(Chloroepoxyethyl)Transferase [2-(S-Glutathionyl)Acetyl-Chloride-Forming], EC 2.5.1.18
   2,2-Dichlorooxirane + GSH <-> 2-(S-Glutathionyl)acetyl chloride + Cl- + H+  (cytosol)
   Genes: ots:OTBS_1589

3. Trichloroethene:Glutathione S-(1,2-Dichlorovinyl)Transferase, EC 2.5.1.18
   TCE + GSH <-> DCVG + H+ + Cl-  (cytosol)
   Genes: ots:OTBS_1589

4. 2-(S-Glutathionyl)Acetyl-Chloride:Glutathione 2-(S-Glutathionyl)Acetyltransferase, EC 2.5.1.18
   GSH + 2-(S-Glutathionyl)acetyl chloride <-> 2-(S-Glutathionyl)acetyl glutathione + H+ + Cl-  (cytosol)
   Genes: ots:OTBS_1589

5. Chloroacetyl-Chloride:Glutathione S-Chloroacetyltransferase, EC 2.5.1.18
   Chloroacetyl chloride + GSH <-> S-(2-Chloroacetyl)glutathione + H+ + Cl-  (cytosol)
   Genes: ots:OTBS_1589

6. 1-Nitro-5-Hydroxy-6-Glutathionyl-5,6-Dihydronaphthalene Glutathione-Lyase (Epoxide-Forming), EC 2.5.1.18
   1-Nitronaphthalene-5,6-oxide + GSH <-> 1-Nitro-5-hydroxy-6-glutathionyl-5,6-dihydronaphthalene  (cytosol)
   Genes: ots:OTBS_1589

7. 1-Nitro-7-Hydroxy-8-Glutathionyl-7,8-Dihydronaphthalene Glutathione-Lyase (Epoxide-Forming), EC 2.5.1.18
   1-Nitronaphthalene-7,8-oxide + GSH <-> 1-Nitro-7-hydroxy-8-glutathionyl-7,8-dihydronaphthalene  (cytosol)
   Genes: ots:OTBS_1589

8. 2,3-Dihydro-2-S-Glutathionyl-3-Hydroxy Bromobenzene Glutathione-Lyase (Epoxide-Forming), EC 2.5.1.18
   Bromobenzene-2,3-oxide + GSH <-> 2,3-Dihydro-2-S-glutathionyl-3-hydroxy bromobenzene  (cytosol)
   Genes: ots:OTBS_1589

9. 7,8-dihydro-7-hydroxy-8-S-glutathionyl-benzo[a]pyrene hydrolase, EC 2.5.1.18
   Benzo[a]pyrene-cis-7,8-dihydrodiol + GSH <-> 7,8-Dihydro-7-hydroxy-8-S-glutathionyl-benzo[a]pyrene + H2O  (cytosol)
   Genes: ots:OTBS_1589

10. (1S)-Hydroxy-(2S)-Glutathionyl-1,2-Dihydronaphthalene Glutathione-Lyase (Epoxide-Forming), EC 2.5.1.18
   (1S,2R)-Naphthalene epoxide + GSH <-> (1S)-Hydroxy-(2S)-glutathionyl-1,2-dihydronaphthalene  (cytosol)
   Genes: ots:OTBS_1589

11. S-(2,2-Dichloro-1-Hydroxy)Ethyl-Glutathione 2,2-Dichloroacetaldehyde-Lyase (Glutathione-Forming), EC 2.5.1.18
   2,2-Dichloroacetaldehyde + GSH <-> S-(2,2-Dichloro-1-hydroxy)ethyl glutathione  (cytosol)
   Genes: ots:OTBS_1589

12. 4,5-Dihydro-4-Hydroxy-5-S-Glutathionyl-Benzo[A]Pyrene Glutathione-Lyase (Epoxide-Forming), EC 2.5.1.18
   Benzo[a]pyrene-4,5-oxide + GSH <-> 4,5-Dihydro-4-hydroxy-5-S-glutathionyl-benzo[a]pyrene  (cytosol)
   Genes: ots:OTBS_1589

13. 2-Bromoacetaldehyde:Glutathione S-(Formylmethyl)Transferase, EC 2.5.1.18
   2-Bromoacetaldehyde + GSH <-> HBr + S-(Formylmethyl)glutathione + H+  (cytosol)
   Genes: ots:OTBS_1589

14. 1,2-Dibromoethane:Glutathione Ethylenetransferase, EC 2.5.1.18
   1,2-Dibromoethane + GSH <-> Glutathione episulfonium ion + H+ + 2 HBr  (cytosol)
   Genes: ots:OTBS_1589

15. (1R)-Glutathionyl-(2R)-Hydroxy-1,2-Dihydronaphthalene Glutathione-Lyase (Epoxide-Forming), EC 2.5.1.18
   GSH + (1S,2R)-Naphthalene epoxide <-> (1R)-Glutathionyl-(2R)-hydroxy-1,2-dihydronaphthalene  (cytosol)
   Genes: ots:OTBS_1589

16. 3,4-Dihydro-3-Hydroxy-4-S-Glutathionyl Bromobenzene Glutathione-Lyase (Epoxide-Forming), EC 2.5.1.18
   Bromobenzene-3,4-oxide + GSH <-> 3,4-Dihydro-3-hydroxy-4-S-glutathionyl bromobenzene  (cytosol)
   Genes: ots:OTBS_1589

17. 1-Nitro-5-Glutathionyl-6-Hydroxy-5,6-Dihydronaphthalene Glutathione-Lyase (Epoxide-Forming), EC 2.5.1.18
   GSH + 1-Nitronaphthalene-5,6-oxide <-> 1-Nitro-5-glutathionyl-6-hydroxy-5,6-dihydronaphthalene  (cytosol)
   Genes: ots:OTBS_1589

18. (1R)-Hydroxy-(2R)-Glutathionyl-1,2-Dihydronaphthalene Glutathione-Lyase (Epoxide-Forming), EC 2.5.1.18
   (1R,2S)-Naphthalene epoxide + GSH <-> (1R)-Hydroxy-(2R)-glutathionyl-1,2-dihydronaphthalene  (cytosol)
   Genes: ots:OTBS_1589

19. 1-Nitro-7-Glutathionyl-8-Hydroxy-7,8-Dihydronaphthalene Glutathione-Lyase (Epoxide-Forming), EC 2.5.1.18
   GSH + 1-Nitronaphthalene-7,8-oxide <-> 1-Nitro-7-glutathionyl-8-hydroxy-7,8-dihydronaphthalene  (cytosol)
   Genes: ots:OTBS_1589

20. Trichloroethanol:NAD+ oxidoreductase, EC 1.1.1.1
   Chloral hydrate + NADH + H+ <-> Trichloroethanol + H2O + NAD  (cytosol)
   Genes: rpc:RPC_2107

Subsystem: Metabolism of xenobiotics by cytochrome P450